A KEGG organism pathway
Organism: Streptomyces sp. RPA4-5 (Prokaryotes > Bacteria > Actinomycetota > Streptomyces)
Genes are placed on KEGG's reference pathway by orthology. The organism may not use every step.

[Reaction sequence 1]
1) Acetyl-CoA + Oxaloacetate <=> Citrate. Citrate + CoA <=> Acetyl-CoA + H2O + Oxaloacetate (R00351, EC 2.3.3.1). Catalysed by citrate synthase: HEP86_15150, HEP86_24655, HEP86_29910.
2) Citrate <=> Isocitrate. Citrate <=> cis-Aconitate + H2O (R01325, EC 4.2.1.3). Catalysed by aconitate hydratase A / 2-methylisocitrate dehydratase: acnA (HEP86_30770). Then: Isocitrate <=> cis-Aconitate + H2O (R01900, EC 4.2.1.3). Catalysed by aconitate hydratase A / 2-methylisocitrate dehydratase: acnA. Alternatively: Citrate <=> Isocitrate (R01324, EC 4.2.1.3). Catalysed by aconitate hydratase A / 2-methylisocitrate dehydratase: acnA.
3) Isocitrate => 2-Oxoglutarate. Isocitrate + NADP+ <=> Oxalosuccinate + NADPH + H+ (R01899, EC 1.1.1.42). Catalysed by isocitrate dehydrogenase: HEP86_07640. Then: Oxalosuccinate <=> 2-Oxoglutarate + CO2 (R00268, EC 1.1.1.42). Catalysed by isocitrate dehydrogenase: HEP86_07640. Alternatively: Isocitrate + NADP+ <=> 2-Oxoglutarate + CO2 + NADPH + H+ (R00267, EC 1.1.1.42). Catalysed by isocitrate dehydrogenase: HEP86_07640.
4) 2-Oxoglutarate + Enzyme N6-(lipoyl)lysine => [Dihydrolipoyllysine-residue succinyltransferase] S-succinyldihydrolipoyllysine. 2-Oxoglutarate + Thiamin diphosphate <=> 3-Carboxy-1-hydroxypropyl-ThPP + CO2 (R00621, EC 1.2.4.2). Catalysed by multifunctional 2-oxoglutarate metabolism enzyme: HEP86_27375. Then: 3-Carboxy-1-hydroxypropyl-ThPP + Enzyme N6-(lipoyl)lysine <=> [Dihydrolipoyllysine-residue succinyltransferase] S-succinyldihydrolipoyllysine + Thiamin diphosphate (R03316, EC 1.2.4.2). Catalysed by multifunctional 2-oxoglutarate metabolism enzyme: HEP86_27375. Alternatively: 2-Oxoglutarate + Enzyme N6-(lipoyl)lysine <=> [Dihydrolipoyllysine-residue succinyltransferase] S-succinyldihydrolipoyllysine + CO2 (R01700, EC 1.2.4.2). Catalysed by multifunctional 2-oxoglutarate metabolism enzyme: HEP86_27375.
5) [Dihydrolipoyllysine-residue succinyltransferase] S-succinyldihydrolipoyllysine <=> Succinyl-CoA + Enzyme N6-(dihydrolipoyl)lysine. Succinyl-CoA + Enzyme N6-(dihydrolipoyl)lysine <=> CoA + [Dihydrolipoyllysine-residue succinyltransferase] S-succinyldihydrolipoyllysine (R02570, EC 2.3.1.61). Catalysed by multifunctional 2-oxoglutarate metabolism enzyme: HEP86_27375.
6) Enzyme N6-(dihydrolipoyl)lysine <=> Enzyme N6-(lipoyl)lysine. Enzyme N6-(dihydrolipoyl)lysine + NAD+ <=> Enzyme N6-(lipoyl)lysine + NADH + H+ (R07618, EC 1.8.1.4). Catalysed by dihydrolipoyl dehydrogenase: lpdA (HEP86_12095), lpdA (HEP86_31080).
Alternative to steps 4-5: 2-Oxoglutarate <=> Succinyl-CoA. 2 Reduced ferredoxin + Succinyl-CoA + CO2 + 2 H+ <=> 2 Oxidized ferredoxin + 2-Oxoglutarate + CoA (R01197, EC 1.2.7.11, 1.2.7.3). Catalysed by 2-oxoglutarate/2-oxoacid ferredoxin oxidoreductase subunit alpha: HEP86_18480; 2-oxoglutarate/2-oxoacid ferredoxin oxidoreductase subunit beta: HEP86_18485.
7) Succinyl-CoA <=> Succinate. ATP + Succinate + CoA <=> ADP + Orthophosphate + Succinyl-CoA (R00405, EC 6.2.1.5). Catalysed by succinyl-CoA synthetase alpha subunit: sucD (HEP86_24965); succinyl-CoA synthetase beta subunit: sucC (HEP86_24960).
8) Succinate <=> Fumarate. Quinone + Succinate <=> Hydroquinone + Fumarate (R02164, EC 1.3.5.1). Catalysed by succinate dehydrogenase flavoprotein subunit: HEP86_11405, HEP86_25310, HEP86_26375; succinate dehydrogenase iron-sulfur subunit: HEP86_11410, HEP86_25305, HEP86_26370; succinate dehydrogenase cytochrome b subunit: HEP86_11400, sdhC (HEP86_25320); succinate dehydrogenase membrane anchor subunit: HEP86_25315.
9) Fumarate <=> (S)-Malate. (S)-Malate <=> Fumarate + H2O (R01082, EC 4.2.1.2). Catalysed by fumarate hydratase, class I: HEP86_26220; fumarate hydratase, class II: HEP86_26200.
10) (S)-Malate <=> Oxaloacetate. (S)-Malate + NAD+ <=> Oxaloacetate + NADH + H+ (R00342, EC 1.1.1.37). Catalysed by malate dehydrogenase: HEP86_25030.

[Reaction sequence 2]
1) Pyruvate + Thiamin diphosphate => 2-(alpha-Hydroxyethyl)thiamine diphosphate. Pyruvate + Thiamin diphosphate <=> 2-(alpha-Hydroxyethyl)thiamine diphosphate + CO2 (R00014, EC 1.2.4.1). Catalysed by pyruvate dehydrogenase E1 component subunit alpha: pdhA (HEP86_02445); pyruvate dehydrogenase E1 component subunit beta: HEP86_02450; pyruvate dehydrogenase E1 component: aceE (HEP86_12110), aceE (HEP86_13360).
2) 2-(alpha-Hydroxyethyl)thiamine diphosphate + Enzyme N6-(lipoyl)lysine <=> [Dihydrolipoyllysine-residue acetyltransferase] S-acetyldihydrolipoyllysine + Thiamin diphosphate (R03270, EC 1.2.4.1). Catalysed by pyruvate dehydrogenase E1 component subunit alpha: pdhA; pyruvate dehydrogenase E1 component subunit beta: HEP86_02450; pyruvate dehydrogenase E1 component: aceE.
3) [Dihydrolipoyllysine-residue acetyltransferase] S-acetyldihydrolipoyllysine <=> Acetyl-CoA + Enzyme N6-(dihydrolipoyl)lysine. Acetyl-CoA + Enzyme N6-(dihydrolipoyl)lysine <=> CoA + [Dihydrolipoyllysine-residue acetyltransferase] S-acetyldihydrolipoyllysine (R02569, EC 2.3.1.12). Catalysed by pyruvate dehydrogenase E2 component (dihydrolipoyllysine-residue acetyltransferase): HEP86_02455, sucB (HEP86_12100).
Alternative to steps 1-3: Pyruvate => Acetyl-CoA. Pyruvate + CoA + NAD+ <=> Acetyl-CoA + CO2 + NADH + H+ (R00209, EC 1.2.1.104). Catalysed by pyruvate dehydrogenase E1 component subunit alpha: pdhA; pyruvate dehydrogenase E1 component subunit beta: HEP86_02450; pyruvate dehydrogenase E1 component: aceE; dihydrolipoyl dehydrogenase: lpdA; pyruvate dehydrogenase E2 component (dihydrolipoyllysine-residue acetyltransferase): HEP86_02455, sucB. Alternatively: 2 Reduced ferredoxin + Acetyl-CoA + CO2 + 2 H+ <=> 2 Oxidized ferredoxin + Pyruvate + CoA (R01196, EC 1.2.7.11). Catalysed by 2-oxoglutarate/2-oxoacid ferredoxin oxidoreductase subunit alpha: HEP86_18480; 2-oxoglutarate/2-oxoacid ferredoxin oxidoreductase subunit beta: HEP86_18485.
4) Enzyme N6-(dihydrolipoyl)lysine <=> Enzyme N6-(lipoyl)lysine. Reaction R07618 (lpdA), as in step 6 of reaction sequence 1.

[Further reactions]
Oxaloacetate => Phosphoenolpyruvate. GTP + Oxaloacetate <=> GDP + Phosphoenolpyruvate + CO2 (R00431, EC 4.1.1.32). Catalysed by phosphoenolpyruvate carboxykinase (GTP): HEP86_25930.
Oxaloacetate => Phosphoenolpyruvate. ITP + Oxaloacetate <=> IDP + Phosphoenolpyruvate + CO2 (R00726, EC 4.1.1.32). Catalysed by phosphoenolpyruvate carboxykinase (GTP): HEP86_25930.

[Compounds on the reference map, across all species]
Pyruvate; Acetyl-CoA; 2-Oxoglutarate; Oxaloacetate; Succinate; Thiamin diphosphate; Phosphoenolpyruvate; Succinyl-CoA; Fumarate; (S)-Malate; Citrate; Isocitrate; cis-Aconitate; 2-(alpha-Hydroxyethyl)thiamine diphosphate; Oxalosuccinate; 3-Carboxy-1-hydroxypropyl-ThPP; Enzyme N6-(lipoyl)lysine; Enzyme N6-(dihydrolipoyl)lysine; [Dihydrolipoyllysine-residue succinyltransferase] S-succinyldihydrolipoyllysine; [Dihydrolipoyllysine-residue acetyltransferase] S-acetyldihydrolipoyllysine

Name of this pathway: Citrate cycle (TCA cycle) - Streptomyces sp. RPA4-5
KEGG pathway srpa00020
Class: Metabolism > Carbohydrate metabolism

The citrate cycle (TCA cycle, Krebs cycle) is an important aerobic pathway for the final steps of the oxidation of carbohydrates and fatty acids. The cycle starts with acetyl-CoA, the activated form of acetate, derived from glycolysis and pyruvate oxidation for carbohydrates and from beta oxidation of fatty acids. The two-carbon acetyl group in acetyl-CoA is transferred to the four-carbon compound of oxaloacetate to form the six-carbon compound of citrate. In a series of reactions two carbons in citrate are oxidized to CO2 and the reaction pathway supplies NADH for use in the oxidative phosphorylation and other metabolic processes. The pathway also supplies important precursor metabolites including 2-oxoglutarate. At the end of the cycle the remaining four-carbon part is transformed back to oxaloacetate. According to the genome sequence data, many organisms seem to lack genes for the full cycle, but contain genes for specific segments.

[Modules complete in this genome]
Citrate cycle, first carbon oxidation, oxaloacetate => 2-oxoglutarate (M00010)
Citrate cycle, second carbon oxidation, 2-oxoglutarate => oxaloacetate (M00011)
Gluconeogenesis, oxaloacetate => fructose-6P (M00003)
Citrate cycle (TCA cycle, Krebs cycle) (M00009)
Pyruvate oxidation, pyruvate => acetyl-CoA (M00307)

[Related pathways]
Glycolysis / Gluconeogenesis; Ascorbate and aldarate metabolism; Fatty acid biosynthesis; Fatty acid degradation; Oxidative phosphorylation; Arginine biosynthesis; Alanine, aspartate and glutamate metabolism; Valine, leucine and isoleucine degradation; Tyrosine metabolism; D-Amino acid metabolism; Glyoxylate and dicarboxylate metabolism
